Cardiolipin Biosynthesis CL(20:2(11Z,14Z)/16:1(9Z)/22:5(7Z,10Z,13Z,16Z,19Z)/22:5(4Z,7Z,10Z,13Z,16Z)) (PW321785)

Organism: Mus musculus
Category: Metabolic
Propagated by homology from PW237924

Summary:
Cardiolipin (CL) is an important component of the inner mitochondrial membrane where it constitutes about 20% of the total lipid composition. It is essential for the optimal function of numerous enzymes that are involved in mitochondrial energy metabolism (Wikipedia). Cardiolipin biosynthesis occurs mainly in the mitochondria, but there also exists an alternative synthesis route for CDP-diacylglycerol that takes place in the endoplasmic reticulum. This second route may supplement this pathway. All membrane-localized enzymes are coloured dark green in the image. First, dihydroxyacetone phosphate (or glycerone phosphate) from glycolysis is used by the cytosolic enzyme glycerol-3-phosphate dehydrogenase [NAD(+)] to synthesize sn-glycerol 3-phosphate. Second, the mitochondrial outer membrane enzyme glycerol-3-phosphate acyltransferase esterifies an acyl-group to the sn-1 position of sn-glycerol 3-phosphate to form 1-acyl-sn-glycerol 3-phosphate (lysophosphatidic acid or LPA). Third, the enzyme 1-acyl-sn-glycerol-3-phosphate acyltransferase converts LPA into phosphatidic acid (PA or 1,2-diacyl-sn-glycerol 3-phosphate) by esterifying an acyl-group to the sn-2 position of the glycerol backbone. PA is then transferred to the inner mitochondrial membrane to continue cardiolipin synthesis. Fourth, magnesium-dependent phosphatidate cytidylyltransferase catalyzes the conversion of PA into CDP-diacylglycerol. Fifth, CDP-diacylglycerol--glycerol-3-phosphate 3-phosphatidyltransferase synthesizes phosphatidylglycerophosphate (PGP). Sixth, phosphatidylglycerophosphatase and protein-tyrosine phosphatase dephosphorylates PGP to form phosphatidylglycerol (PG). Last, cardiolipin synthase catalyzes the synthesis of cardiolipin by transferring a phosphatidyl group from a second CDP-diacylglycerol to PG. It requires a divalent metal cation cofactor.

Proteins:
Glycerol-3-phosphate dehydrogenase [NAD(+)], cytoplasmic (Gpd1, P13707); Glycerol-3-phosphate dehydrogenase [NAD(+)], cytoplasmic (Gpd1, Q5DTS5); 1-Acyl-sn-glycerol-3-phosphate acyltransferase epsilon (Agpat5, Q9D1E8); 1-acyl-sn-glycerol-3-phosphate acyltransferase epsilon (Agpat5, Q8CGN6); Phosphatidate cytidylyltransferase 2 (Cds2, Q99L43); Phosphatidate cytidylyltransferase 2 (Cds2, Q6NSU1); CDP-diacylglycerol--glycerol-3-phosphate 3-phosphatidyltransferase, mitochondrial (Pgs1, Q8BHF7); CDP-diacylglycerol--glycerol-3-phosphate 3-phosphatidyltransferase, mitochondrial (Pgs1, Q8R4R7); Phosphatidylglycerophosphatase and protein-tyrosine phosphatase 1 (Ptpmt1, Q66GT5); Phosphatidylglycerophosphatase and protein-tyrosine phosphatase 1 (Ptpmt1, Q9D622); Glycerol-3-phosphate acyltransferase; Cardiolipin synthase

Genes in the diagram:
Gpam, Crls1

Metabolites:
CDP-DG(22:5(7Z,10Z,13Z,16Z,19Z)/22:5(4Z,7Z,10Z,13Z,16Z)); Coenzyme A; Cytidine monophosphate; Cytidine triphosphate; Dihydroxyacetone phosphate; Eicosadienoyl-CoA; Glycerol 3-phosphate; Hydrogen Ion; LysoPA(20:2(11Z,14Z)/0:0); NAD; NADH; PA(20:2(11Z,14Z)/16:1(9Z)); Palmitoleyl-CoA; PG(16:0/16:0); Phosphate; Pyrophosphate; Water

Reactions among these elements:
1. Dihydroxyacetone phosphate + NADH => Glycerol 3-phosphate + NAD; enzyme: Glycerol-3-phosphate dehydrogenase [NAD(+)], cytoplasmic (Gpd1)
2. Eicosadienoyl-CoA + Glycerol 3-phosphate => Coenzyme A + LysoPA(20:2(11Z,14Z)/0:0); enzyme: Glycerol-3-phosphate acyltransferase (Gpam)